Phenylobacterium-zucineum (paromita98/RECONSTRUCTION-OF-GENOME-SCALE-METABOLIC-MODEL): 3-hydroxypropanoate cycle
Organism: Phenylobacterium zucineum
15 reactions and 22 genes.

reaction | equation | compartment | EC | gene rule | PMID
rxn00102_c0: carbonate hydro-lyase (carbon-dioxide-forming) | H+ + H2CO3 <=> CO2 + H2O | cytosol | 4.2.1.1 | NC_011144_1_2007432_2006074 and NC_011144_1_2012427_2011465 and NC_011144_1_2018120_2016936 | -
rxn00532_c0: 3-oxopropanoate:NADP+ oxidoreductase (CoA-malonylating) | NADP + CoA + 3-Oxopropanoate <=> H+ + NADPH + Malonyl-CoA | cytosol | 1.2.1.18 | NC_011144_1_202671_204122 or NC_011144_1_2230139_2228661 or NC_011144_1_2827371_2826100 | -
rxn00602_c0: (R)-Methylmalonyl-CoA CoA-carbonylmutase | L-methylmalonyl-CoA <=> Succinyl-CoA | cytosol | 5.4.99.2 | NC_011144_1_1244945_1242816 | -
rxn00286_c0: succinyl-CoA:malate CoA-transferase | L-Malate + Succinyl-CoA <=> Succinate + Malyl-CoA | cytosol | 2.8.3.22 | NC_011144_1_2397920_2399104 or NC_011144_1_2918993_2917764 or NC_011144_1_305538_304357 | -
rxn01734_c0: Succinyl-CoA:citramalate CoA-transferase | H+ + Succinyl-CoA + Itaconate <=> Succinate + Itaconyl-CoA | cytosol | 2.8.3.22 | NC_011144_1_2397920_2399104 or NC_011144_1_2918993_2917764 or NC_011144_1_305538_304357 | -
rxn02121_c0: Succinyl-CoA:citramalate CoA-transferase | H+ + Succinyl-CoA + Citramalate <=> Succinate + Citramalyl-CoA | cytosol | 2.8.3.22 | NC_011144_1_2397920_2399104 or NC_011144_1_2918993_2917764 or NC_011144_1_305538_304357 | -
rxn02258_c0: Succinyl-CoA:citramalate CoA-transferase | H+ + Succinyl-CoA + S-Citramalate <=> L-Citramalyl-CoA + Succinate | cytosol | 2.8.3.22 | NC_011144_1_2397920_2399104 or NC_011144_1_2918993_2917764 or NC_011144_1_305538_304357 | -
rxn01355_c0: Propanoyl-CoA:carbon-dioxide ligase (ADP-forming) | ATP + H2CO3 + Propionyl-CoA => H+ + ADP + Phosphate + D-methylmalonyl-CoA | cytosol | 6.4.1.3 | (NC_011144_1_1450201_1451730 or NC_011144_1_2940698_2942104 or NC_011144_1_3446773_3448362 or NC_011144_1_3477244_3473972) and NC_011144_1_1454632_1456599 | -
rxn01996_c0: Methylmalonyl-CoA epimerase | L-methylmalonyl-CoA <=> D-methylmalonyl-CoA | cytosol | 5.1.99.1 | - | -
rxn02181_c0: 3-Hydroxypropionyl-CoA hydro-lyase | 3-Hydroxypropanoyl-CoA <=> H2O + Acrylyl-CoA | cytosol | 4.2.1.17 | NC_011144_1_3649514_3651364 | -
rxn05321_c0: Acetyl-CoA carbon-dioxide ligase | Acetyl-CoA + carboxybiotin => Malonyl-CoA + BIOT | cytosol | 2.1.3.15 | NC_011144_1_190041_190868 and NC_011144_1_820050_820985 | -
rxn14157_c0: butanoyl-CoA:carbon-dioxide ligase (ADP-forming) | 4 H+ + ATP + H2CO3 + Butyryl-CoA => ADP + Phosphate + Ethylmalonyl-CoA | cytosol | 6.4.1.3 | (NC_011144_1_1450201_1451730 or NC_011144_1_2940698_2942104 or NC_011144_1_3446773_3448362 or NC_011144_1_3477244_3473972) and NC_011144_1_1454632_1456599 | -
rxn16149_c0: 3-hydroxypropionate:NADP+ oxidoreductase | H+ + NADPH + 3-Oxopropanoate => NADP + Hydracrylic acid | cytosol | 1.1.1.298 | - | -
rxn06672_c0: biotin-carboxyl-carrier-protein:carbon-dioxide ligase (ADP-forming) | ATP + H2CO3 + Holo-[carboxylase] => H+ + ADP + Phosphate + Carboxybiotin-carboxyl-carrier protein | cytosol | 6.3.4.14 | NC_011144_1_1454632_1456047 or NC_011144_1_2073474_2074805 or NC_011144_1_2931111_2927824 or NC_011144_1_3448380_3450251 or NC_011144_1_3477244_3473972 | -
rxn06673_c0: Acetyl-CoA:carbon-dioxide ligase (ADP-forming) | Acetyl-CoA + Carboxybiotin-carboxyl-carrier protein => Malonyl-CoA + Holo-[carboxylase] | cytosol | 2.1.3.15 | NC_011144_1_190041_190868 and NC_011144_1_820050_820985 | -

Genes: NC_011144_1_2007432_2006074, NC_011144_1_2012427_2011465, NC_011144_1_2018120_2016936, NC_011144_1_2397920_2399104, NC_011144_1_2918993_2917764, NC_011144_1_305538_304357, NC_011144_1_202671_204122, NC_011144_1_2230139_2228661, NC_011144_1_2827371_2826100, NC_011144_1_1244945_1242816, NC_011144_1_1450201_1451730, NC_011144_1_2940698_2942104, NC_011144_1_3446773_3448362, NC_011144_1_3477244_3473972, NC_011144_1_1454632_1456599, NC_011144_1_3649514_3651364, NC_011144_1_190041_190868, NC_011144_1_820050_820985, NC_011144_1_1454632_1456047, NC_011144_1_2073474_2074805, NC_011144_1_2931111_2927824, NC_011144_1_3448380_3450251